One subsystem of SRR9206504.asm1 (Gibbons-Lab/2021_microbiome_course_data), a genome-scale metabolic model of an organism or community that the file does not name: 29 reactions and 14 genes.
The model file names no subsystems; reactions are grouped by the subsystem or pathway that their identifiers have in BiGG, VMH, KEGG or MetaCyc, so a group may be only a fragment of its pathway.

- 2 Acetyl-CoA <-> Acetoacetyl-CoA + CoA in the cytosol. Acetyl-CoA C-acetyltransferase (EC 2.3.1.9), no gene assigned.
- Acetyl-CoA + ATP + Bicarbonate -> ADP + H+ + Malonyl CoA + Phosphate in the cytosol. Acetyl-CoA carboxylase (EC 6.4.1.2), encoded by k141_34_104 or k141_34_105 or k141_53_53 or k141_74_8 or (k141_34_103 and k141_74_8) or (k141_34_104 and k141_85_21) or (k141_74_6 and k141_74_8) or (k141_74_8 and k141_85_21) or (k141_74_8 and k141_85_41) or (k141_74_6 and k141_74_8 and k141_85_41).
- Acyl carrier protein + Malonyl CoA <-> CoA + Malonyl-[acyl-carrier protein] in the cytosol. Malonyl-CoA-ACP transacylase (EC 2.3.1.-, 2.3.1.0, 2.3.1.39, 2.3.1.85, 2.3.1.86), encoded by k141_88_149 or (k141_82_11 and k141_88_149).
- FAD + Hexanoyl-CoA (n-C6:0CoA) <-> FADH2 + Trans-Hex-2-enoyl-CoA in the cytosol. Acyl-CoA dehydrogenase (hexanoyl-CoA) (EC 1.3.99.3), encoded by k141_44_50.
- (S)-3-Hydroxyhexanoyl-CoA <-> H2O + Trans-Hex-2-enoyl-CoA in the cytosol. 3-hydroxyacyl-CoA dehydratase (3-hydroxyhexanoyl-CoA) (EC 4.2.1.17, 4.2.1.74), encoded by k141_84_39.
- FAD + Octanoyl-CoA (n-C8:0CoA) <-> FADH2 + Trans-Oct-2-enoyl-CoA in the cytosol. Acyl-CoA dehydrogenase (octanoyl-CoA) (EC 1.3.3.6, 1.3.8.7, 1.3.8.8, 1.3.99.-, 1.3.99.3), encoded by k141_44_50.
- (S)-3-Hydroxyoctanoyl-CoA <-> H2O + Trans-Oct-2-enoyl-CoA in the cytosol. 3-hydroxyacyl-CoA dehydratase (3-hydroxyoctanoyl-CoA) (EC 4.2.1.17, 4.2.1.74), encoded by k141_84_39.
- Decanoyl-CoA (n-C10:0CoA) + FAD <-> Trans-Dec-2-enoyl-CoA + FADH2 in the cytosol. Acyl-CoA dehydrogenase (decanoyl-CoA) (EC 1.3.99.3), encoded by k141_44_50.
- (S)-3-Hydroxydecanoyl-CoA <-> Trans-Dec-2-enoyl-CoA + H2O in the cytosol. 3-hydroxyacyl-CoA dehydratase (3-hydroxydecanoyl-CoA) (EC 4.2.1.17, 4.2.1.74), encoded by k141_84_39.
- Dodecanoyl-CoA (n-C12:0CoA) + FAD <-> Trans-Dodec-2-enoyl-CoA + FADH2 in the cytosol. Acyl-CoA dehydrogenase (dodecanoyl-CoA) (EC 1.3.3.6, 1.3.8.7, 1.3.8.8, 1.3.99.-, 1.3.99.3), encoded by k141_44_50.
- (S)-3-Hydroxydodecanoyl-CoA <-> Trans-Dodec-2-enoyl-CoA + H2O in the cytosol. 3-hydroxyacyl-CoA dehydratase (3-hydroxydodecanoyl-CoA) (EC 4.2.1.17, 4.2.1.74), encoded by k141_84_39.
- FAD + Tetradecanoyl-CoA (n-C14:0CoA) <-> FADH2 + Trans-Tetradec-2-enoyl-CoA in the cytosol. Acyl-CoA dehydrogenase (tetradecanoyl-CoA) (EC 1.3.3.6, 1.3.8.7, 1.3.8.8, 1.3.8.9, 1.3.99.-, 1.3.99.3), encoded by k141_44_50.
- Tetradecenoyl-CoA (n-C14:1CoA) <-> Trans-Tetradec-2-enoyl-CoA in the cytosol. 3-cis-2-trans-enoyl-CoA isomerase (EC 5.3.3.8), encoded by k141_84_39.
- (S)-3-Hydroxytetradecanoyl-CoA <-> H2O + Trans-Tetradec-2-enoyl-CoA in the cytosol. 3-hydroxyacyl-CoA dehydratase (3-hydroxytetradecanoyl-CoA) (EC 4.2.1.17, 4.2.1.74), encoded by k141_84_39.
- FAD + Palmitoyl-CoA (n-C16:0CoA) <-> FADH2 + Trans-Hexadec-2-enoyl-CoA in the cytosol. Acyl-CoA dehydrogenase (hexadecanoyl-CoA) (EC 1.3.3.6, 1.3.8.7, 1.3.8.8, 1.3.8.9, 1.3.99.-, 1.3.99.3), encoded by k141_44_50.
- Hexadecenoyl-CoA (n-C16:1CoA) <-> Trans-Hexadec-2-enoyl-CoA in the cytosol. 3-cis-2-trans-enoyl-CoA isomerase (EC 5.3.3.8), encoded by k141_84_39.
- (S)-3-Hydroxyhexadecanoyl-CoA <-> H2O + Trans-Hexadec-2-enoyl-CoA in the cytosol. 3-hydroxyacyl-CoA dehydratase (3-hydroxyhexadecanoyl-CoA) (EC 4.2.1.17, 4.2.1.74), encoded by k141_84_39.
- FAD + Stearoyl-CoA (n-C18:0CoA) <-> FADH2 + Trans-Octadec-2-enoyl-CoA in the cytosol. Acyl-CoA dehydrogenase (octadecanoyl-CoA), encoded by k141_44_50.
- Octadecenoyl-CoA (n-C18:1CoA) <-> Trans-Octadec-2-enoyl-CoA in the cytosol. 3-cis-2-trans-enoyl-CoA isomerase (EC 5.3.3.8), encoded by k141_84_39.
- (S)-3-Hydroxyoctadecanoyl-CoA <-> H2O + Trans-Octadec-2-enoyl-CoA in the cytosol. 3-hydroxyacyl-CoA dehydratase (3-hydroxyoctadecanoyl-CoA) (EC 4.2.1.134, 4.2.1.17), encoded by k141_84_39.
- (S)-3-Hydroxybutanoyl-CoA <-> Crotonoyl-CoA + H2O in the cytosol. 3-hydroxyacyl-CoA dehydratase (3-hydroxybutanoyl-CoA) (EC 4.2.1.150, 4.2.1.17, 4.2.1.55), encoded by k141_84_39.
- Crotonoyl-CoA + FADH2 -> Butanoyl-CoA + FAD in the cytosol. Acyl-CoA dehydrogenase (butanoyl-CoA), encoded by k141_44_48 or k141_44_49 or k141_44_50.
- Acetyl-CoA + Butanoyl-CoA <-> 3-Oxohexanoyl-CoA + CoA in the cytosol. Acetyl-CoA C-acyltransferase (butanoyl-CoA) (r) (EC 2.3.1.16, 2.3.1.9), no gene assigned.
- Butanoyl-CoA + FAD -> Crotonoyl-CoA + FADH2 in the cytosol. Acyl-CoA dehydrogenase (butanoyl-CoA) (EC 1.3.3.6, 1.3.8.1, 1.3.8.7, 1.3.99.-, 1.3.99.3), encoded by k141_44_50.
- Acetyl-CoA + Propanoyl-CoA <-> 3-Ocopentanoyl-CoA + CoA in the cytosol. Acetyl-CoA C-acyltransferase (3-oxovaleryl-CoA), no gene assigned.
- 3-Ocopentanoyl-CoA + H+ + NADH <-> 3-Hydroxypentoyl-CoA + NAD+ in the cytosol. 3-hydroxyacyl-CoA dehydrogenase (3-hydroxyacyl-CoA dehydrogenase (3-oxovaleryl-CoA)), no gene assigned.
- 3-Hydroxypentoyl-CoA <-> H2O + Pent-2-enoyl-CoA in the cytosol. 3-hydroxyacyl-CoA dehydratase (3-hydroxypentanoyl-CoA), encoded by k141_84_39.
- 3-Oxooctadecanoyl-CoA + H+ + NADH <-> (S)-3-Hydroxyoctadecanoyl-CoA + NAD+ in the cytosol. 3-hydroxyacyl-CoA dehydrogenase (3-oxooctadecanoyl-CoA), peroxisomal (EC 1.1.1.35), no gene assigned.
- (S)-3-Hydroxyoctadecanoyl-CoA + NAD+ -> 3-Oxooctadecanoyl-CoA + H+ + NADH in the cytosol. 3-hydroxyacyl-CoA dehydrogenase (3-oxooctadecanoyl-CoA) (EC 1.1.1.35), encoded by k141_84_39.

Genes: k141_34_104, k141_34_105, k141_53_53, k141_74_8, k141_34_103, k141_85_21, k141_74_6, k141_85_41, k141_44_50, k141_44_48, k141_44_49, k141_84_39, k141_88_149, k141_82_11

Subsystem: Membrane Lipid Metabolism